De Novo Triacylglycerol Biosynthesis TG(22:1(13Z)/20:1(11Z)/22:5(7Z,10Z,13Z,16Z,19Z)) (SMP0023565, PW024440)

Organism: Homo sapiens
Category: Metabolite Pathway / Metabolic

Summary:
A triglyceride (TG, triacylglycerol, TAG, or triacylglyceride) is an ester derived from glycerol and three fatty acids. Triglycerides are the main constituents of body fat in humans and other animals, as well as vegetable fat. They are also present in the blood to enable the bidirectional transference of adipose fat and blood glucose from the liver, and are a major component of human skin oils. (Wikipedia) De novo biosynthesis of triglycerides is also known as the phosphatidic acid pathway, and it is mainly associated with the liver and adipose tissue. All membrane-localized enzymes are coloured dark green in the image. First, dihydroxyacetone phosphate (or glycerone phosphate) from glycolysis is used by the cytosolic enzyme glycerol-3-phosphate dehydrogenase [NAD(+)] to synthesize sn-glycerol 3-phosphate. Second, the mitochondrial outer membrane enzyme glycerol-3-phosphate acyltransferase esterifies an acyl-group to the sn-1 position of sn-glycerol 3-phosphate to form 1-acyl-sn-glycerol 3-phosphate (lysophosphatidic acid or LPA). The next three steps are localized to the endoplasmic reticulum membrane. The enzyme 1-acyl-sn-glycerol-3-phosphate acyltransferase converts LPA into phosphatidic acid (1,2-diacyl-sn-glycerol 3-phosphate) by esterifying an acyl-group to the sn-2 position of the glycerol backbone. Next, magnesium-dependent phosphatidate phosphatase catalyzes the conversion of phosphatidic acid into diacylglycerol. Last, the enzyme diacylglycerol O-acyltransferase synthesizes triacylglycerol from diacylglycerol and a fatty acyl-CoA.

Reactions:
1. NADH + Dihydroxyacetone phosphate + Hydrogen Ion => NAD + Glycerol 3-phosphate; enzyme: Glycerol-3-phosphate dehydrogenase [NAD(+)], cytoplasmic (GPD1)
2. Glycerol 3-phosphate + Erucoyl-CoA => Coenzyme A + LPA(22:1(13Z)/0:0); enzyme: Glycerol-3-phosphate acyltransferase 1, mitochondrial (GPAM)
3. LPA(22:1(13Z)/0:0) + Gondoyl-CoA => Coenzyme A + PA(22:1(13Z)/20:1(11Z)); enzyme: 1-acyl-sn-glycerol-3-phosphate acyltransferase alpha (AGPAT1)
4. Water + PA(22:1(13Z)/20:1(11Z)) => DG(22:1(13Z)/20:1(11Z)/0:0) + Phosphate; enzyme: Phosphatidate phosphatase LPIN1 (LPIN1)
5. Clupanodonoyl-CoA + DG(22:1(13Z)/20:1(11Z)/0:0) => Coenzyme A + TG(22:1(13Z)/20:1(11Z)/22:5(7Z,10Z,13Z,16Z,19Z)); enzyme: Diacylglycerol O-acyltransferase 1 (DGAT1)

Linked pathways:
Glycolysis via Dihydroxyacetone phosphate

Proteins:
Glycerol-3-phosphate acyltransferase 1, mitochondrial (GPAM, Q9HCL2); Glycerol-3-phosphate dehydrogenase [NAD(+)], cytoplasmic (GPD1, P21695); 1-acyl-sn-glycerol-3-phosphate acyltransferase alpha (AGPAT1, Q99943); Diacylglycerol O-acyltransferase 1 (DGAT1, O75907); Phosphatidate phosphatase LPIN1 (LPIN1, Q14693)

Metabolites:
Clupanodonoyl-CoA; Coenzyme A; DG(22:1(13Z)/20:1(11Z)/0:0); Dihydroxyacetone phosphate; Erucoyl-CoA; Glycerol 3-phosphate; Gondoyl-CoA; Hydrogen Ion; LPA(22:1(13Z)/0:0); NAD; NADH; PA(22:1(13Z)/20:1(11Z)); Phosphate; TG(22:1(13Z)/20:1(11Z)/22:5(7Z,10Z,13Z,16Z,19Z)); Water

References:
PMID 18238778, PMID 21873652, PMID 16214399, PMID 8944226, PMID 24549054, PMID 7772607, PMID 14702039, PMID 17974005